One subsystem of Psychrobacter_sp__S18_bc14__testmultiplegenomes_RAST_fbamodel_SEED_model (TheMEMOLab/SalmonMicrobialGenomeAtlas_SMGA), a genome-scale metabolic model of Psychrobacter sp.: 5 reactions and 4 genes.
The model file names no subsystems; reactions are grouped by the subsystem or pathway that their identifiers have in BiGG, VMH, KEGG or MetaCyc, so a group may be only a fragment of its pathway.

- Glucose-1-phosphate + TTP -> PPi + dTDPglucose in the cytosol_0. dTTP:alpha-D-glucose-1-phosphate thymidylyltransferase (EC 2.7.7.24), encoded by Psychrobacter_sp._S18_bc14__testmultiplegenomes.RAST.CDS.1309.
- dTDPglucose -> H2O + dTDP-4-oxo-6-deoxy-D-glucose in the cytosol_0. dTDPglucose 4,6-hydro-lyase (EC 4.2.1.46), encoded by Psychrobacter_sp._S18_bc14__testmultiplegenomes.RAST.CDS.786.
- dTDP-4-oxo-6-deoxy-D-glucose -> dTDP-4-oxo-L-rhamnose in the cytosol_0. dTDP-4-dehydro-6-deoxy-D-glucose 3,5-epimerase (EC 5.1.3.13), encoded by unknown gene.
- NADPH + H+ + dTDP-4-oxo-L-rhamnose -> dTDP-rhamnose + NADP in the cytosol_0. dTDP-6-deoxy-L-mannose:NADP+ 4-oxidoreductase (EC 1.1.1.133), encoded by unknown gene.
- H2O + Inositol 3-phosphate -> Phosphate + L-Inositol in the cytosol_0. 1D myo Inositol 3 phosphate phosphohydrolase (EC 3.1.3.25), encoded by Psychrobacter_sp._S18_bc14__testmultiplegenomes.RAST.CDS.2736 or Psychrobacter_sp._S18_bc14__testmultiplegenomes.RAST.CDS.2737.

Subsystem: Streptomycin biosynthesis